Amino acids and related molecules in an organism or community that the file does not name
Subsystem of CL_bin_1_pep (JianfengLiu1/Biohydrogen_GEMs_iMeta), a genome-scale metabolic model of an organism or community that the file does not name. It holds 3 reactions and 2 genes.
The model file names no subsystems; reactions are grouped by the subsystem or pathway that their identifiers have in BiGG, VMH, KEGG or MetaCyc, so a group may be only a fragment of its pathway.

- L-Glutamine + 5-[(5-phospho-1-deoxyribulos-1-ylamino)methylideneamino]-1-(5-phosphoribosyl)imidazole-4-carboxamide → 5-Amino-1-(5-Phospho-D-ribosyl)imidazole-4-carboxamide + D-erythro-1-(Imidazol-4-yl)glycerol 3-phosphate + L-Glutamate + H+ in the cytosol. Imidazole glycerol 3 phosphate synthase (EC 2.4.2.-, 4.1.3.-), encoded by CL_bin_1_GM000185. Rhea 24793, 24794; KEGG R04558; MetaNetX MNXR100811.
- H2O + S-Ribosyl-L-homocysteine → L-Homocysteine + D-Ribose in the cytosol. 5 deoxyribos 5 ylhomocysteinase (EC 4.4.1.21), no gene assigned. MetaNetX MNXR104027.
- 2-keto-4-methylthiobutyrate + L-Aspartate → L-Methionine + Oxaloacetate in the cytosol. 2 keto 4 methylthiobutyrate transamination, encoded by CL_bin_1_GM001716. MetaNetX MNXR105129.